A KEGG organism pathway
Organism: Phreatobacter aquaticus (Prokaryotes > Bacteria > Alphaproteobacteria > Phreatobacter)
Derived from the reference map by orthology, which does not show that the pathway is active here.
Only part of this genome's gene assignments is listed here.

Reaction sequence 1
Step 1: ADP => dADP. dADP + Thioredoxin disulfide + H2O <=> Thioredoxin + ADP (R02017, EC 1.17.4.1). Catalysed by ribonucleoside-diphosphate reductase alpha chain: E8L99_14315, E8L99_15040; ribonucleoside-diphosphate reductase beta chain: E8L99_15035.
Step 2: dADP <=> dATP. ATP + dADP <=> ADP + dATP (R01137, EC 2.7.4.6). Catalysed by nucleoside-diphosphate kinase: E8L99_15295.
Step 3: New starting compound: GDP => dGDP. dGDP + Thioredoxin disulfide + H2O <=> GDP + Thioredoxin (R02019, EC 1.17.4.1). Catalysed by ribonucleoside-diphosphate reductase alpha chain: E8L99_14315, E8L99_15040; ribonucleoside-diphosphate reductase beta chain: E8L99_15035.
Step 4: dGDP <=> dGTP. ATP + dGDP <=> ADP + dGTP (R01857, EC 2.7.4.6). Catalysed by nucleoside-diphosphate kinase: E8L99_15295.
Step 5: New starting compound: CDP => dCDP. dCDP + Thioredoxin disulfide + H2O <=> Thioredoxin + CDP (R02024, EC 1.17.4.1). Catalysed by ribonucleoside-diphosphate reductase alpha chain: E8L99_14315, E8L99_15040; ribonucleoside-diphosphate reductase beta chain: E8L99_15035.
Step 6: dCDP <=> dCTP. ATP + dCDP <=> ADP + dCTP (R02326, EC 2.7.4.6). Catalysed by nucleoside-diphosphate kinase: E8L99_15295.
Step 7: New starting compound: UDP <=> dUDP. dUDP + Thioredoxin disulfide + H2O <=> Thioredoxin + UDP (R02018, EC 1.17.4.1). Catalysed by ribonucleoside-diphosphate reductase alpha chain: E8L99_14315, E8L99_15040; ribonucleoside-diphosphate reductase beta chain: E8L99_15035.
Step 8: dUDP <=> dUTP. ATP + dUDP <=> ADP + dUTP (R02331, EC 2.7.4.6). Catalysed by nucleoside-diphosphate kinase: E8L99_15295.

Reaction sequence 2
Step 1: UDP <=> dUDP. Reaction R02018 (E8L99_14315, E8L99_15040, E8L99_15035), as in step 7 of reaction sequence 1.
Step 2: dUDP <=> dUTP. Reaction R02331 (E8L99_15295), as in step 8 of reaction sequence 1.
Step 3: dUTP => dUMP. dUTP + H2O <=> dUMP + Diphosphate (R02100, EC 3.6.1.23). Catalysed by dUTP diphosphatase: E8L99_08030.
Step 4: dUMP => dTMP. dUMP + 5,10-Methylenetetrahydrofolate <=> Dihydrofolate + dTMP (R02101, EC 2.1.1.45). Catalysed by thymidylate synthase: E8L99_09935.
Step 5: dTMP => dTDP. ATP + dTMP <=> ADP + dTDP (R02094, EC 2.7.4.9). Catalysed by dTMP kinase: E8L99_17730.
Step 6: dTDP <=> dTTP. ATP + dTDP <=> ADP + dTTP (R02093, EC 2.7.4.6). Catalysed by nucleoside-diphosphate kinase: E8L99_15295.

Reaction sequence 3
Step 1: IMP => Xanthosine 5'-phosphate. IMP + NAD+ + H2O <=> Xanthosine 5'-phosphate + NADH + H+ (R01130, EC 1.1.1.205). Catalysed by IMP dehydrogenase: guaB (E8L99_14965).
Step 2: Xanthosine 5'-phosphate => GMP. ATP + Xanthosine 5'-phosphate + Ammonia <=> AMP + Diphosphate + GMP (R01230, EC 6.3.5.2). Catalysed by GMP synthase (glutamine-hydrolysing): E8L99_04095, guaA (E8L99_15010). Alternatively: ATP + Xanthosine 5'-phosphate + L-Glutamine + H2O <=> AMP + Diphosphate + GMP + L-Glutamate (R01231, EC 6.3.5.2). Catalysed by GMP synthase (glutamine-hydrolysing): E8L99_04095, guaA.
Step 3: GMP <=> GDP. ATP + GMP <=> ADP + GDP (R00332, EC 2.7.4.8). Catalysed by guanylate kinase: E8L99_15220.
Step 4: GDP <=> GTP. ATP + GDP <=> ADP + GTP (R00330, EC 2.7.4.6). Catalysed by nucleoside-diphosphate kinase: E8L99_15295.

Reaction sequence 4
Step 1: UMP <=> UDP. ATP + UMP <=> ADP + UDP (R00158, EC 2.7.4.22). Catalysed by uridylate kinase: E8L99_17965.
Step 2: UDP <=> UTP. ATP + UDP <=> ADP + UTP (R00156, EC 2.7.4.6). Catalysed by nucleoside-diphosphate kinase: E8L99_15295.
Step 3: UTP => CTP. ATP + UTP + Ammonia <=> ADP + Orthophosphate + CTP (R00571, EC 6.3.4.2). Catalysed by CTP synthase: E8L99_18790. Alternatively: ATP + UTP + L-Glutamine + H2O <=> ADP + Orthophosphate + CTP + L-Glutamate (R00573, EC 6.3.4.2). Catalysed by CTP synthase: E8L99_18790.
Step 4: CTP <=> CDP. ATP + CDP <=> ADP + CTP (R00570, EC 2.7.4.6). Catalysed by nucleoside-diphosphate kinase: E8L99_15295.

Reaction sequence 5
Step 1: IMP => N6-(1,2-Dicarboxyethyl)-AMP. GTP + IMP + L-Aspartate <=> GDP + Orthophosphate + N6-(1,2-Dicarboxyethyl)-AMP (R01135, EC 6.3.4.4). Catalysed by adenylosuccinate synthase: E8L99_23040.
Step 2: N6-(1,2-Dicarboxyethyl)-AMP => AMP. N6-(1,2-Dicarboxyethyl)-AMP <=> Fumarate + AMP (R01083, EC 4.3.2.2). Catalysed by adenylosuccinate lyase: E8L99_20690.
Step 3: AMP <=> ADP. ATP + AMP <=> 2 ADP (R00127, EC 2.7.4.3). Catalysed by adenylate kinase: E8L99_15935.
Step 4: ADP <=> ATP. ATP + NDP <=> ADP + Nucleoside triphosphate (R00331, EC 2.7.4.6). Catalysed by nucleoside-diphosphate kinase: E8L99_15295.

Reaction sequence 6 (genes listed for only part of it)
Step 1: AMP => IMP. Reaction R00181.
Step 2: IMP => Inosine. IMP + H2O <=> Inosine + Orthophosphate (R01126, EC 3.1.3.5). Catalysed by 5'-nucleotidase: E8L99_13380; 5'/3'-nucleotidase: surE (E8L99_16890).
Step 3: From the substrate of step 1: AMP => Adenosine. AMP + H2O <=> Adenosine + Orthophosphate (R00183, EC 3.1.3.5). Catalysed by 5'-nucleotidase: E8L99_13380; 5'/3'-nucleotidase: surE.
Step 4: Adenosine => Inosine. Adenosine + H2O <=> Inosine + Ammonia (R01560, EC 3.5.4.4). Catalysed by purine-nucleoside/S-methyl-5'-thioadenosine phosphorylase / adenosine deaminase: pgeF (E8L99_00280).
Step 5: Inosine <=> Hypoxanthine. Inosine + Orthophosphate <=> Hypoxanthine + alpha-D-Ribose 1-phosphate (R01863, EC 2.4.2.1). Catalysed by purine-nucleoside phosphorylase: E8L99_04820; purine-nucleoside/S-methyl-5'-thioadenosine phosphorylase / adenosine deaminase: pgeF.
Step 6: Hypoxanthine => Xanthine. Reaction R01768 or R01769.
Step 7: Xanthine => Urate. Reaction R02103 or R02107.

Reaction sequence 7 (genes listed for only part of it)
Step 1: GMP => Guanosine. GMP + H2O <=> Guanosine + Orthophosphate (R01227, EC 3.1.3.5). Catalysed by 5'-nucleotidase: E8L99_13380; 5'/3'-nucleotidase: surE.
Step 2: Guanosine <=> Guanine. Guanosine + Orthophosphate <=> Guanine + alpha-D-Ribose 1-phosphate (R02147, EC 2.4.2.1). Catalysed by purine-nucleoside phosphorylase: E8L99_04820; purine-nucleoside/S-methyl-5'-thioadenosine phosphorylase / adenosine deaminase: pgeF.
Step 3: Guanine => Xanthine. Guanine + H2O <=> Xanthine + Ammonia (R01676, EC 3.5.4.3). Catalysed by guanine deaminase: guaD (E8L99_10325).
Step 4: Xanthine => Urate. Reaction R02103 or R02107.

Further reactions
AMP => Adenine. AMP + H2O <=> Adenine + D-Ribose 5-phosphate (R00182, EC 3.2.2.4). Catalysed by AMP nucleosidase: E8L99_08050.
Adenine <=> AMP. AMP + Diphosphate <=> Adenine + 5-Phospho-alpha-D-ribose 1-diphosphate (R00190, EC 2.4.2.7). Catalysed by adenine phosphoribosyltransferase: E8L99_22335.
Adenine => Hypoxanthine. Adenine + H2O <=> Hypoxanthine + Ammonia (R01244, EC 3.5.4.2). Catalysed by adenine deaminase: ade (E8L99_13285).
Hypoxanthine => IMP. IMP + Diphosphate <=> Hypoxanthine + 5-Phospho-alpha-D-ribose 1-diphosphate (R01132, EC 2.4.2.8). Catalysed by hypoxanthine phosphoribosyltransferase: hpt (E8L99_04325).
dGTP => Deoxyguanosine. dGTP + H2O <=> Deoxyguanosine + Triphosphate (R01856, EC 3.1.5.1). Catalysed by dGTPase: E8L99_16675.
dGMP => Deoxyguanosine. dGMP + H2O <=> Deoxyguanosine + Orthophosphate (R01968, EC 3.1.3.5, 3.1.3.89). Catalysed by 5'-nucleotidase: E8L99_13380; 5'/3'-nucleotidase: surE; 5'-nucleotidase: E8L99_12435.
Deoxyguanosine <=> Guanine. Deoxyguanosine + Orthophosphate <=> Guanine + 2-Deoxy-D-ribose 1-phosphate (R01969, EC 2.4.2.1). Catalysed by purine-nucleoside phosphorylase: E8L99_04820.
Guanine => GMP. GMP + Diphosphate <=> Guanine + 5-Phospho-alpha-D-ribose 1-diphosphate (R01229, EC 2.4.2.22, 2.4.2.8). Catalysed by hypoxanthine phosphoribosyltransferase: hpt; xanthine phosphoribosyltransferase: E8L99_20460.
dGMP <=> dGDP. ATP + dGMP <=> ADP + dGDP (R02090, EC 2.7.4.8). Catalysed by guanylate kinase: E8L99_15220.
Cytosine => Uracil. Cytosine + H2O <=> Uracil + Ammonia (R00974, EC 3.5.4.1). Catalysed by cytosine/creatinine deaminase: E8L99_04020, E8L99_14380.
Uracil => UMP. UMP + Diphosphate <=> Uracil + 5-Phospho-alpha-D-ribose 1-diphosphate (R00966, EC 2.4.2.9). Catalysed by uracil phosphoribosyltransferase: E8L99_02535.
UMP => Uridine. UMP + H2O <=> Uridine + Orthophosphate (R00963, EC 3.1.3.5). Catalysed by 5'-nucleotidase: E8L99_13380; 5'/3'-nucleotidase: surE.
CMP => Cytidine. CMP + H2O <=> Cytidine + Orthophosphate (R00511, EC 3.1.3.5). Catalysed by 5'-nucleotidase: E8L99_13380; 5'/3'-nucleotidase: surE.
CMP <=> CDP. ATP + CMP <=> ADP + CDP (R00512, EC 2.7.4.25). Catalysed by CMP/dCMP kinase: E8L99_03335.
Cytidine => Uridine. Cytidine + H2O <=> Uridine + Ammonia (R01878, EC 3.5.4.5). Catalysed by cytidine deaminase: cdd (E8L99_04815).
dUMP => dUDP. ATP + dUMP <=> ADP + dUDP (R02098, EC 2.7.4.9). Catalysed by dTMP kinase: E8L99_17730.
dUMP => Deoxyuridine. dUMP + H2O <=> Deoxyuridine + Orthophosphate (R02102, EC 3.1.3.5, 3.1.3.89). Catalysed by 5'-nucleotidase: E8L99_13380; 5'/3'-nucleotidase: surE; 5'-nucleotidase: E8L99_12435.
dCMP => Deoxycytidine. dCMP + H2O <=> Deoxycytidine + Orthophosphate (R01664, EC 3.1.3.5, 3.1.3.89). Catalysed by 5'-nucleotidase: E8L99_13380; 5'/3'-nucleotidase: surE; 5'-nucleotidase: E8L99_12435.
dCMP <=> dCDP. ATP + dCMP <=> ADP + dCDP (R01665, EC 2.7.4.25). Catalysed by CMP/dCMP kinase: E8L99_03335.
Deoxycytidine => Deoxyuridine. Deoxycytidine + H2O <=> Deoxyuridine + Ammonia (R02485, EC 3.5.4.5). Catalysed by cytidine deaminase: cdd.
dCTP => dUTP. dCTP + H2O <=> dUTP + Ammonia (R02325, EC 3.5.4.13). Catalysed by dCTP deaminase: E8L99_11915.
dTMP => Thymidine. dTMP + H2O <=> Thymidine + Orthophosphate (R01569, EC 3.1.3.5, 3.1.3.89). Catalysed by 5'-nucleotidase: E8L99_13380; 5'/3'-nucleotidase: surE; 5'-nucleotidase: E8L99_12435.
Thymidine <=> Thymine. Thymidine + Orthophosphate <=> Thymine + 2-Deoxy-D-ribose 1-phosphate (R01570, EC 2.4.2.4). Catalysed by thymidine phosphorylase: deoA (E8L99_04830).
dTTP => dTMP. dTTP + H2O <=> dTMP + Diphosphate (R11323, EC 3.6.1.9). Catalysed by nucleoside triphosphate diphosphatase: mazG (E8L99_17745).
Adenosine <=> Adenine. Adenosine + Orthophosphate <=> Adenine + alpha-D-Ribose 1-phosphate (R01561, EC 2.4.2.1). Catalysed by purine-nucleoside phosphorylase: E8L99_04820; purine-nucleoside/S-methyl-5'-thioadenosine phosphorylase / adenosine deaminase: pgeF.
Xanthine => Xanthosine 5'-phosphate. Xanthosine 5'-phosphate + Diphosphate <=> Xanthine + 5-Phospho-alpha-D-ribose 1-diphosphate (R02142, EC 2.4.2.22, 2.4.2.8). Catalysed by hypoxanthine phosphoribosyltransferase: hpt; xanthine phosphoribosyltransferase: E8L99_20460.
Xanthosine 5'-phosphate => Xanthosine. Xanthosine 5'-phosphate + H2O <=> Xanthosine + Orthophosphate (R02719, EC 3.1.3.5). Catalysed by 5'-nucleotidase: E8L99_13380; 5'/3'-nucleotidase: surE.
Xanthosine <=> Xanthine. Xanthosine + Orthophosphate <=> Xanthine + alpha-D-Ribose 1-phosphate (R02297, EC 2.4.2.1). Catalysed by purine-nucleoside phosphorylase: E8L99_04820.
ATP => AMP. ATP + H2O <=> AMP + Diphosphate (R00087, EC 3.6.1.9). Catalysed by nucleoside triphosphate diphosphatase: mazG.
GTP => GMP. GTP + H2O <=> GMP + Diphosphate (R00426, EC 3.6.1.9). Catalysed by nucleoside triphosphate diphosphatase: mazG.
UTP => UMP. UTP + H2O <=> UMP + Diphosphate (R00662, EC 3.6.1.9). Catalysed by nucleoside triphosphate diphosphatase: mazG.
CTP => CMP. CTP + H2O <=> CMP + Diphosphate (R00515, EC 3.6.1.9). Catalysed by nucleoside triphosphate diphosphatase: mazG.
XTP => Xanthosine 5'-phosphate. XTP + H2O <=> Xanthosine 5'-phosphate + Diphosphate (R02720, EC 3.6.1.66). Catalysed by XTP/dITP diphosphohydrolase: E8L99_06255.
dIDP <=> dITP. ATP + dIDP <=> ADP + dITP (R03530, EC 2.7.4.6). Catalysed by nucleoside-diphosphate kinase: E8L99_15295.
dITP => 2'-Deoxyinosine 5'-phosphate. dITP + H2O <=> 2'-Deoxyinosine 5'-phosphate + Diphosphate (R03531, EC 3.6.1.66). Catalysed by XTP/dITP diphosphohydrolase: E8L99_06255.
2'-Deoxyinosine 5'-phosphate => Deoxyinosine. 2'-Deoxyinosine 5'-phosphate + H2O <=> Deoxyinosine + Orthophosphate (R12958, EC 3.1.3.5, 3.1.3.89). Catalysed by 5'-nucleotidase: E8L99_13380; 5'/3'-nucleotidase: surE; 5'-nucleotidase: E8L99_12435.
Deoxyinosine <=> Hypoxanthine. Deoxyinosine + Orthophosphate <=> Hypoxanthine + 2-Deoxy-D-ribose 1-phosphate (R02748, EC 2.4.2.1). Catalysed by purine-nucleoside phosphorylase: E8L99_04820.
IDP <=> ITP. ATP + IDP <=> ADP + ITP (R00722, EC 2.7.4.6). Catalysed by nucleoside-diphosphate kinase: E8L99_15295.
dAMP <=> dADP. ATP + dAMP <=> ADP + dADP (R01547, EC 2.7.4.3). Catalysed by adenylate kinase: E8L99_15935.
dAMP => Deoxyadenosine. dAMP + H2O <=> Deoxyadenosine + Orthophosphate (R02088, EC 3.1.3.5, 3.1.3.89). Catalysed by 5'-nucleotidase: E8L99_13380; 5'/3'-nucleotidase: surE; 5'-nucleotidase: E8L99_12435.
Deoxyadenosine <=> Adenine. Deoxyadenosine + Orthophosphate <=> Adenine + 2-Deoxy-D-ribose 1-phosphate (R02557, EC 2.4.2.1). Catalysed by purine-nucleoside phosphorylase: E8L99_04820.

The pathway described above: Nucleotide metabolism - Phreatobacter aquaticus
KEGG pathway paqt01232
Class: Pathway map

Modules complete in this genome
Adenine ribonucleotide biosynthesis, IMP => ADP,ATP (M00049)
Guanine ribonucleotide biosynthesis, IMP => GDP,GTP (M00050)
Pyrimidine ribonucleotide biosynthesis, UMP => UDP/UTP,CDP/CTP (M00052)
Deoxyribonucleotide biosynthesis, ADP/GDP/CDP/UDP => dATP/dGTP/dCTP/dUTP (M00053)
Pyrimidine deoxyribonucleotide biosynthesis, UDP => dTTP (M00938)
